One subsystem of KBase model GCF_001182745.1, a genome-scale metabolic model of Nocardia farcinica: 9 reactions and 9 genes.
The model file names no subsystems; reactions are grouped by the subsystem or pathway that their identifiers have in BiGG, VMH, KEGG or MetaCyc, so a group may be only a fragment of its pathway.

reaction | equation | compartment | EC | gene rule | PMID
D-ribulose 5-phosphate formate-lyase (L-3,4-dihydroxybutan-2-one 4-phosphate-forming) | D-Ribulose5-phosphate → Formate + H+ + 3-4-dihydroxy-2-butanone4-phosphate | cytosol | 4.1.99.12 | AMO33_RS05755 and AMO33_RS02170 | -
5-amino-6-(D-ribitylamino)uracil butanedionetransferase | 4--1-D-Ribitylamino-5-aminouracil + 3-4-dihydroxy-2-butanone4-phosphate ⇌ 2 H2O + Phosphate + H+ + 6-7-Dimethyl-8--1-D-ribityllumazine | cytosol | 2.5.1.78 | AMO33_RS02175 and AMO33_RS12175 | -
6,7-Dimethyl-8-(1-D-ribityl)lumazine:6,7-dimethyl-8-(1-D-ribityl)lumazine 2,3-butanediyltransferase | H+ + 2 6-7-Dimethyl-8--1-D-ribityllumazine → Riboflavin + 4--1-D-Ribitylamino-5-aminouracil | cytosol | 2.5.1.9 | AMO33_RS02165 | -
ATP:riboflavin 5'-phosphotransferase | ATP + Riboflavin ⇌ ADP + FMN + H+ | cytosol | 2.7.1.26 | AMO33_RS00035 | -
ATP:FMN adenylyltransferase | ATP + FMN → PPi + FAD | cytosol | 2.7.7.2 | AMO33_RS00035 | -
GTP 7,8-8,9-dihydrolase (diphosphate-forming) | 3 H2O + GTP → PPi + Formate + 3 H+ + 2,5-Diamino-6-(5'-phosphoribosylamino)-4-pyrimidineone | cytosol | 3.5.4.25 | AMO33_RS05755 and AMO33_RS02170 | -
2,5-Diamino-6-hydroxy-4-(5-phosphoribosylamino)-pyrimidine 2-aminohydrolase | H2O + H+ + 2,5-Diamino-6-(5'-phosphoribosylamino)-4-pyrimidineone → NH3 + 5-Amino-6--5-phosphoribosylaminouracil | cytosol | 3.5.4.26 | AMO33_RS03725 or (AMO33_RS03720 and AMO33_RS20250) | -
5-amino-6-(5-phosphoribitylamino)uracil:NADP+ 1'-oxidoreductase | NADP + 5-Amino-6--5-phosphoribitylaminouracil ⇌ NADPH + H+ + 5-Amino-6--5-phosphoribosylaminouracil | cytosol | 1.1.1.193 | AMO33_RS03725 | -
pyrimidine phosphatase | H2O + 5-Amino-6--5-phosphoribitylaminouracil → Phosphate + 4--1-D-Ribitylamino-5-aminouracil | cytosol | 3.1.3.-, 3.1.3.104 | - | -

Genes: AMO33_RS05755, AMO33_RS02170, AMO33_RS00035, AMO33_RS02175, AMO33_RS12175, AMO33_RS02165, AMO33_RS03725, AMO33_RS03720, AMO33_RS20250

Subsystem: Riboflavin metabolism